One subsystem of Mada106 (Talon-Jost/SynCom), a genome-scale metabolic model of an organism or community that the file does not name: 42 reactions and 4 genes.

reaction | equation | compartment | EC | gene rule | PMID
Succinyl-CoA:acetyl-CoA C-acyltransferase | CoA + 3-Oxoadipyl-CoA → Acetyl-CoA + Succinyl-CoA | cytosol | 2.3.1.9, 2.3.1.16 | gnl_DSMZ_unitig_0_quiver_consensus_1456255_1457514 or gnl_DSMZ_unitig_0_quiver_consensus_2229361_2230407 | -
(S)-3-Hydroxybutanoyl-CoA:NAD+ oxidoreductase | NAD + (S)-3-Hydroxybutyryl-CoA ⇌ H+ + NADH + Acetoacetyl-CoA | cytosol | 1.1.1.35 | gnl_DSMZ_unitig_0_quiver_consensus_41105_43258 | -
3-Hydroxypropionyl-CoA hydro-lyase | 3-Hydroxypropanoyl-CoA ⇌ H2O + Acrylyl-CoA | cytosol | 4.2.1.17 | gnl_DSMZ_unitig_0_quiver_consensus_41105_43258 or gnl_DSMZ_unitig_0_quiver_consensus_695741_694884 | -
3-Hydroxyisopentyl-CoA hydro-lyase | 3-Hydroxyisovaleryl-CoA ⇌ H2O + H+ + Dimethylacryloyl-CoA | cytosol | 4.2.1.17 | gnl_DSMZ_unitig_0_quiver_consensus_41105_43258 | -
(S)-3-Hydroxydodecanoyl-CoA hydro-lyase | (S)-3-Hydroxydodecanoyl-CoA ⇌ H2O + (2E)-Dodecenoyl-CoA | cytosol | 4.2.1.17 | gnl_DSMZ_unitig_0_quiver_consensus_41105_43258 | -
(2S,3S)-3-Hydroxy-2-methylbutanoyl-CoA hydro-liase | 2-methyl-3-hydroxy-butyryl-CoA ⇌ H2O + Tiglyl-CoA | cytosol | 4.2.1.17 | gnl_DSMZ_unitig_0_quiver_consensus_41105_43258 | -
Enoyl-CoA-hydratase-1 | H2O + H+ + Tiglyl-CoA ⇌ 3-Hydroxy-2-methyl-butyryl-CoA | cytosol | 4.2.1.17 | gnl_DSMZ_unitig_0_quiver_consensus_41105_43258 | -
(S)-3-Hydroxyisobutyryl-CoA hydro-lyase | H2O + Methacrylyl-CoA ⇌ (S)-3-Hydroxyisobutyryl-CoA | cytosol | 4.2.1.17 | gnl_DSMZ_unitig_0_quiver_consensus_41105_43258 | -
(S)-3-Hydroxyhexadecanoyl-CoA:NAD+ oxidoreductase | NAD + (S)-3-Hydroxyhexadecanoyl-CoA ⇌ H+ + NADH + 3-Oxopalmitoyl-CoA | cytosol | 1.1.1.35 | gnl_DSMZ_unitig_0_quiver_consensus_41105_43258 | -
(S)-3-Hydroxyhexadecanoyl-CoA hydro-lyase | (S)-3-Hydroxyhexadecanoyl-CoA ⇌ H2O + (2E)-Hexadecenoyl-CoA | cytosol | 4.2.1.17 | gnl_DSMZ_unitig_0_quiver_consensus_41105_43258 | -
(S)-3-Hydroxydodecanoyl-CoA:NAD+ oxidoreductase | NAD + (S)-3-Hydroxydodecanoyl-CoA ⇌ H+ + NADH + 3-Oxododecanoyl-CoA | cytosol | 1.1.1.35 | gnl_DSMZ_unitig_0_quiver_consensus_41105_43258 | -
(S)-Hydroxydecanoyl-CoA:NAD+ oxidoreductase | NAD + (S)-Hydroxydecanoyl-CoA ⇌ H+ + NADH + 3-Oxodecanoyl-CoA | cytosol | 1.1.1.35 | gnl_DSMZ_unitig_0_quiver_consensus_41105_43258 | -
(S)-Hydroxydecanoyl-CoA hydro-lyase | (S)-Hydroxydecanoyl-CoA ⇌ H2O + (2E)-Decenoyl-CoA | cytosol | 4.2.1.17 | gnl_DSMZ_unitig_0_quiver_consensus_41105_43258 | -
(S)-Hydroxyoctanoyl-CoA:NAD+ oxidoreductase | NAD + (S)-Hydroxyoctanoyl-CoA ⇌ H+ + NADH + 3-Oxooctanoyl-CoA | cytosol | 1.1.1.35 | gnl_DSMZ_unitig_0_quiver_consensus_41105_43258 | -
(S)-Hydroxyoctanoyl-CoA hydro-lyase | (S)-Hydroxyoctanoyl-CoA ⇌ H2O + (2E)-Octenoyl-CoA | cytosol | 4.2.1.17 | gnl_DSMZ_unitig_0_quiver_consensus_41105_43258 | -
(S)-Hydroxyhexanoyl-CoA:NAD+ oxidoreductase | NAD + (S)-Hydroxyhexanoyl-CoA ⇌ H+ + NADH + 3-Oxohexanoyl-CoA | cytosol | 1.1.1.35 | gnl_DSMZ_unitig_0_quiver_consensus_41105_43258 | -
(S)-Hydroxyhexanoyl-CoA hydro-lyase | (S)-Hydroxyhexanoyl-CoA ⇌ H2O + (2E)-Hexenoyl-CoA | cytosol | 4.2.1.17 | gnl_DSMZ_unitig_0_quiver_consensus_41105_43258 | -
3alpha,7alpha,24-trihydroxy-5beta-cholestanoyl-CoA:NAD+ oxidoreductase | NAD + 3alpha,7alpha,24-Trihydroxy-5beta-cholestanoyl-CoA ⇌ H+ + NADH + 3alpha,7alpha-Dihydroxy-5beta-24-oxocholestanoyl-CoA | cytosol | 1.1.1.35 | gnl_DSMZ_unitig_0_quiver_consensus_41105_43258 | -
3alpha,7alpha,12alpha,24-tetrahydroxy-5beta-cholestanoyl-CoA:NAD+ oxidoreductase | NAD + 3alpha,7alpha,12alpha,24-Tetrahydroxy-5beta-cholestanoyl-CoA ⇌ H+ + NADH + 3alpha,7alpha,12alpha-Trihydroxy-5beta-24-oxocholestanoyl-CoA | cytosol | 1.1.1.35 | gnl_DSMZ_unitig_0_quiver_consensus_41105_43258 | -
3alpha,7alpha,12alpha,24-tetrahydroxy-5beta-cholestanoyl-CoA:NAD+ oxidoreductase | NAD + (24R,25R)-3alpha,7alpha,12alpha,24-Tetrahydroxy-5beta-cholestan-26- oyl-CoA ⇌ H+ + NADH + 3alpha,7alpha,12alpha-Trihydroxy-5beta-24-oxocholestanoyl-CoA | cytosol | 1.1.1.35 | gnl_DSMZ_unitig_0_quiver_consensus_41105_43258 | -
(3S)-3-Hydroxyacyl-CoA:NAD+ oxidoreductase | NAD + (Hydroxymethylphenyl)succinyl-CoA ⇌ H+ + NADH + Benzoylsuccinyl-CoA | cytosol | 1.1.1.35 | gnl_DSMZ_unitig_0_quiver_consensus_41105_43258 | -
cis-2-Methyl-5-isopropylhexa-2,5-dienoyl-CoA hydro-lyase | H2O + cis-2-Methyl-5-isopropylhexa-2,5-dienoyl-CoA ⇌ 3-Hydroxy-2,6-dimethyl-5-methylene-heptanoyl-CoA | cytosol | 4.2.1.17 | gnl_DSMZ_unitig_0_quiver_consensus_41105_43258 | -
trans-2-Methyl-5-isopropylhexa-2,5-dienoyl-CoA hydro-lyase | H2O + trans-2-Methyl-5-isopropylhexa-2,5-dienoyl-CoA ⇌ 3-Hydroxy-2,6-dimethyl-5-methylene-heptanoyl-CoA | cytosol | 4.2.1.17 | gnl_DSMZ_unitig_0_quiver_consensus_41105_43258 | -
(S)-3-hydroxyacyl-CoA:NAD+ oxidoreductase | H+ + NADH + 3-Oxoadipyl-CoA → NAD + (3S)-3-Hydroxyadipyl-CoA | cytosol | 1.1.1.35 | gnl_DSMZ_unitig_0_quiver_consensus_41105_43258 | -
(3S)-3-hydroxyacyl-CoA hydro-lyase | H2O + 5-Carboxy-2-pentenoyl-CoA ⇌ H+ + (3S)-3-Hydroxyadipyl-CoA | cytosol | 4.2.1.17 | gnl_DSMZ_unitig_0_quiver_consensus_41105_43258 | -
(3S)-3-Hydroxyacyl-CoA:NAD+ oxidoreductase | NAD + (S)-3-Hydroxyacyl-CoA ⇌ H+ + NADH + 3-Oxoacyl-CoA | cytosol | 1.1.1.35 | gnl_DSMZ_unitig_0_quiver_consensus_41105_43258 | -
(3S)-3-Hydroxyacyl-CoA hydro-lyase | (S)-3-Hydroxyacyl-CoA ⇌ H2O + trans-2-Enoyl-CoA | cytosol | 4.2.1.17 | gnl_DSMZ_unitig_0_quiver_consensus_41105_43258 | -
(3R)-3-Hydroxyacyl-CoA hydro-lyase | (R)-3-Hydroxyacyl-CoA ⇌ H2O + cis-2,3-Dehydroacyl-CoA | cytosol | 4.2.1.17 | gnl_DSMZ_unitig_0_quiver_consensus_41105_43258 | -
(S)-3-Hydroxytetradecanoyl-CoA:NAD+ oxidoreductase | H+ + NADH + 3-Oxotetradecanoyl-CoA → NAD + (S)-3-Hydroxytetradecanoyl-CoA | cytosol | 1.1.1.35 | gnl_DSMZ_unitig_0_quiver_consensus_41105_43258 | -
(S)-3-Hydroxytetradecanoyl-CoA hydro-lyase | (S)-3-Hydroxytetradecanoyl-CoA ⇌ H2O + (2E)-Tetradecenoyl-CoA | cytosol | 4.2.1.17 | gnl_DSMZ_unitig_0_quiver_consensus_41105_43258 | -
rxn07679 | 3-Hydroxy-OPC8-CoA ⇌ H2O + trans-2-Enoyl-OPC8-CoA | cytosol | 4.2.1.17 | gnl_DSMZ_unitig_0_quiver_consensus_41105_43258 | -
rxn07680 | NAD + 3-Hydroxy-OPC8-CoA ⇌ H+ + NADH + 3-Oxo-OPC8-CoA | cytosol | 1.1.1.35 | gnl_DSMZ_unitig_0_quiver_consensus_41105_43258 | -
rxn07683 | 3-Hydroxy-OPC6-CoA ⇌ H2O + trans-2-Enoyl-OPC6-CoA | cytosol | 4.2.1.17 | gnl_DSMZ_unitig_0_quiver_consensus_41105_43258 | -
rxn07684 | NAD + 3-Hydroxy-OPC6-CoA ⇌ H+ + NADH + 3-Oxo-OPC6-CoA | cytosol | 1.1.1.35 | gnl_DSMZ_unitig_0_quiver_consensus_41105_43258 | -
rxn07687 | 3-Hydroxy-OPC4-CoA ⇌ H2O + trans-2-Enoyl-OPC4-CoA | cytosol | 4.2.1.17 | gnl_DSMZ_unitig_0_quiver_consensus_41105_43258 | -
rxn07688 | NAD + 3-Hydroxy-OPC4-CoA ⇌ H+ + NADH + 3-Oxo-OPC4-CoA | cytosol | 1.1.1.35 | gnl_DSMZ_unitig_0_quiver_consensus_41105_43258 | -
3-hydroxy-5-methylhex-4-enoyl-CoA hydro-lyase | H2O + (2E)-5-Methylhexa-2,4-dienoyl-CoA ⇌ 3-Hydroxy-5-methylhex-4-enoyl-CoA | cytosol | 4.2.1.17 | gnl_DSMZ_unitig_0_quiver_consensus_41105_43258 | -
3-hydroxy-5-methylhex-4-enoyl-CoA:NAD+ oxidoreductase | NAD + 3-Hydroxy-5-methylhex-4-enoyl-CoA ⇌ H+ + NADH + 5-Methyl-3-oxo-4-hexenoyl-CoA | cytosol | 1.1.1.35 | gnl_DSMZ_unitig_0_quiver_consensus_41105_43258 | -
3-hydroxyacyl-CoA dehydratase (3-hydroxyoctadecanoyl-CoA) | (S)-3-Hydroxyoctadecanoyl-CoA ⇌ H2O + (2E)-Octadecenoyl-CoA | cytosol | 4.2.1.17 | gnl_DSMZ_unitig_0_quiver_consensus_41105_43258 | -
3-hydroxyacyl-CoA dehydrogenase (3-oxooctadecanoyl-CoA) | NAD + (S)-3-Hydroxyoctadecanoyl-CoA → H+ + NADH + 3-Oxostearoyl-CoA | cytosol | 1.1.1.35 | gnl_DSMZ_unitig_0_quiver_consensus_41105_43258 | -
Enoyl-CoA hydratase | H2O + H+ + Methacrylyl-CoA ⇌ 3-Hydroxyisobutyryl-CoA | cytosol | 4.2.1.17 | gnl_DSMZ_unitig_0_quiver_consensus_41105_43258 | -
3-Hydroxy-2-methylpropanoate:NAD+ oxidoreductase | NAD + (2R)-3-hydroxy-2-methylpropanoate ⇌ H+ + NADH + (2S)-2-methyl-3-oxopropanoate | cytosol | 1.1.1.35 | gnl_DSMZ_unitig_0_quiver_consensus_41105_43258 | -

Subsystem: phenylacetate degradation I (aerobic)